Pathway: Metabolic pathways - Buttiauxella sp. 3AFRM03 (part 8 of 10)
KEGG pathway buf01100
Organism: Buttiauxella sp. 3AFRM03 (Prokaryotes > Bacteria > Enterobacteria > Buttiauxella)
Genes are placed on KEGG's reference pathway by orthology. The organism may not use every step.

[Further reactions]
- Dihydrofolate <=> Folate. Dihydrofolate + NADP+ <=> Folate + NADPH + H+ (R02236, EC 1.5.1.3). Catalysed by dihydrofolate reductase: D8682_19140.
- Thiosulfate <=> Sulfite. Thiosulfate + Cyanide ion <=> Sulfite + Thiocyanate (R01931, EC 2.8.1.1). Catalysed by thiosulfate/3-mercaptopyruvate sulfurtransferase: D8682_21540; thiosulfate sulfurtransferase: glpE (D8682_16945).
- P1,P4-Bis(5'-adenosyl)tetraphosphate <=> ADP. P1,P4-Bis(5'-adenosyl)tetraphosphate + H2O <=> 2 ADP (R00125, EC 3.6.1.41). Catalysed by bis(5'-nucleosyl)-tetraphosphatase (symmetrical): apaH (D8682_19145).
- AMP <=> Adenine. AMP + H2O <=> Adenine + D-Ribose 5-phosphate (R00182, EC 3.2.2.4). Catalysed by AMP nucleosidase: D8682_06030; pyrimidine/purine-5'-nucleotide nucleosidase: D8682_20215.
- Adenosine <=> Adenine. Adenosine + Orthophosphate <=> Adenine + alpha-D-Ribose 1-phosphate (R01561, EC 2.4.2.1). Catalysed by purine-nucleoside phosphorylase: xapA; purine-nucleoside phosphorylase: deoD; purine-nucleoside/S-methyl-5'-thioadenosine phosphorylase / adenosine deaminase: pgeF; purine/pyrimidine-nucleoside phosphorylase: D8682_10600.
- AMP <=> Adenine. AMP + Diphosphate <=> Adenine + 5-Phospho-alpha-D-ribose 1-diphosphate (R00190, EC 2.4.2.7). Catalysed by adenine phosphoribosyltransferase: D8682_10115.
- ATP <=> AMP. ATP + H2O <=> AMP + Diphosphate (R00087, EC 3.6.1.9). Catalysed by nucleoside triphosphate diphosphatase: D8682_20280.
- ATP <=> 3',5'-Cyclic AMP. ATP <=> 3',5'-Cyclic AMP + Diphosphate (R00089, EC 4.6.1.1). Catalysed by adenylate cyclase, class 1: D8682_14615.
- 3',5'-Cyclic AMP <=> AMP. 3',5'-Cyclic AMP + H2O <=> AMP (R00191, EC 3.1.4.53). Catalysed by 3',5'-cyclic-AMP phosphodiesterase: D8682_12000.
- dATP <=> dADP. dATP + Pyruvate <=> dADP + Phosphoenolpyruvate (R01138, EC 2.7.1.40). Catalysed by pyruvate kinase: pyk, pykF.
- dADP <=> dAMP. ATP + dAMP <=> ADP + dADP (R01547, EC 2.7.4.3). Catalysed by adenylate kinase: D8682_10070.
- dAMP <=> Deoxyadenosine. dAMP + H2O <=> Deoxyadenosine + Orthophosphate (R02088, EC 3.1.3.5, 3.1.3.89). Catalysed by 5'-nucleotidase: D8682_09050; 5'/3'-nucleotidase: surE; 5'-deoxynucleotidase: D8682_22600; 5'-nucleotidase / UDP-sugar diphosphatase: D8682_10045.
- Deoxyadenosine <=> Deoxyinosine. Deoxyadenosine + H2O <=> Deoxyinosine + Ammonia (R02556, EC 3.5.4.4). Catalysed by adenosine deaminase: D8682_01195, D8682_26470.
- Deoxyadenosine <=> Adenine. Deoxyadenosine + Orthophosphate <=> Adenine + 2-Deoxy-D-ribose 1-phosphate (R02557, EC 2.4.2.1). Catalysed by purine-nucleoside phosphorylase: xapA; purine-nucleoside phosphorylase: deoD.
- ATP <=> dATP. ATP + Formate <=> dATP + CO2 + H2O (R11634, EC 1.1.98.6). Catalysed by ribonucleoside-triphosphate reductase (formate): D8682_18255.
- Methanesulfonic acid <=> Sulfite. Methanesulfonic acid + Reduced FMN + Oxygen <=> FMN + Sulfite + H2O + Formaldehyde (R10206, EC 1.14.14.34, 1.14.14.5). Catalysed by FMN reductase: D8682_07465; alkanesulfonate monooxygenase: ssuD (D8682_07475).
- Dimethyl sulfide <=> Dimethyl sulfoxide. Dimethyl sulfide + Menaquinone + H2O <=> Dimethyl sulfoxide + Menaquinol (R09501, EC 1.8.5.3). Catalysed by anaerobic dimethyl sulfoxide reductase subunit A: D8682_07670; anaerobic dimethyl sulfoxide reductase subunit B: dmsB (D8682_07665); anaerobic dimethyl sulfoxide reductase subunit C: D8682_07660.
- L-Methionine <=> L-Methionine S-oxide. L-Methionine + Thioredoxin disulfide + H2O <=> L-Methionine S-oxide + Thioredoxin (R02025, EC 1.8.4.14). Catalysed by L-methionine (R)-S-oxide reductase: D8682_04590.
- Cob(I)yrinate a,c diamide <=> Adenosyl cobyrinate a,c diamide. Cob(I)yrinate a,c diamide + ATP <=> Adenosyl cobyrinate a,c diamide + Triphosphate (R05220, EC 2.5.1.17). Catalysed by cob(I)alamin adenosyltransferase: D8682_25810; cob(I)alamin adenosyltransferase: cobO.
- 1-(5'-Phosphoribosyl)-5-amino-4-imidazolecarboxamide <=> 5-Amino-4-imidazolecarboxyamide. 1-(5'-Phosphoribosyl)-5-amino-4-imidazolecarboxamide + Diphosphate <=> 5-Amino-4-imidazolecarboxyamide + 5-Phospho-alpha-D-ribose 1-diphosphate (R04378, EC 2.4.2.7). Catalysed by adenine phosphoribosyltransferase: D8682_10115.
- IMP <=> Inosine. ATP + Inosine <=> ADP + IMP (R01131, EC 2.7.1.73). Catalysed by inosine kinase: D8682_10060.
- Hypoxanthine <=> Deoxyinosine. Deoxyinosine + Orthophosphate <=> Hypoxanthine + 2-Deoxy-D-ribose 1-phosphate (R02748, EC 2.4.2.1). Catalysed by purine-nucleoside phosphorylase: xapA; purine-nucleoside phosphorylase: deoD.
- IMP <=> Hypoxanthine. IMP + Diphosphate <=> Hypoxanthine + 5-Phospho-alpha-D-ribose 1-diphosphate (R01132, EC 2.4.2.8). Catalysed by hypoxanthine phosphoribosyltransferase: D8682_11315.
- IMP <=> GMP. IMP + Ammonia + NADP+ <=> GMP + NADPH + H+ (R01134, EC 1.7.1.7). Catalysed by GMP reductase: D8682_11460.
- Dimethylallyl diphosphate <=> tRNA containing 6-isopentenyladenosine. Dimethylallyl diphosphate + tRNA adenine <=> Diphosphate + tRNA containing 6-isopentenyladenosine (R01122, EC 2.5.1.75). Catalysed by tRNA dimethylallyltransferase: miaA (D8682_13285).
- 3-Methyl-2-oxobutanoic acid <=> L-Valine. L-Valine + Pyruvate <=> 3-Methyl-2-oxobutanoic acid + L-Alanine (R01215, EC 2.6.1.66). Catalysed by valine--pyruvate aminotransferase: D8682_16345; alanine-synthesizing transaminase: D8682_22605.
- 2-Oxobutanoate <=> Propanoyl-CoA. 2-Oxobutanoate + CoA <=> Propanoyl-CoA + Formate (R06987, EC 2.3.1.54). Catalysed by formate C-acetyltransferase: pflB.
- alpha-D-Glucose <=> D-Fructose (R00878, EC 5.3.1.5). Catalysed by xylose isomerase: xylA (D8682_16310).
- D-Fructose <=> D-Fructose 6-phosphate. ATP + D-Fructose <=> ADP + D-Fructose 6-phosphate (R00760, EC 2.7.1.4). Catalysed by fructokinase: D8682_02830, D8682_10590.
- D-Fructose 1-phosphate <=> Glycerone phosphate. D-Fructose 1-phosphate <=> Glycerone phosphate + D-Glyceraldehyde (R02568, EC 4.1.2.13). Catalysed by fructose-bisphosphate aldolase, class II: D8682_13815, D8682_19400; fructose-bisphosphate aldolase, class I: D8682_23565.
- D-Fructose 1-phosphate <=> D-Fructose 1,6-bisphosphate. ATP + D-Fructose 1-phosphate <=> ADP + D-Fructose 1,6-bisphosphate (R13203, EC 2.7.1.56). Catalysed by 1-phosphofructokinase: D8682_23115.
- D-Mannose <=> D-Mannose 6-phosphate. Protein N(pi)-phospho-L-histidine + D-Mannose <=> Protein histidine + D-Mannose 6-phosphate (R02630, EC 2.7.1.191). Catalysed by mannose PTS system EIIA component: D8682_19060; mannose PTS system EIIAB component: D8682_04500; mannose PTS system EIIC component: D8682_04505, D8682_19050; mannose PTS system EIID component: D8682_04510.
- D-Fructose <=> D-Fructose 1-phosphate. Protein N(pi)-phospho-L-histidine + D-Fructose <=> Protein histidine + D-Fructose 1-phosphate (R03232, EC 2.7.1.202). Catalysed by fructose PTS system EIIA component: D8682_23470; fructose PTS system EIIB component: D8682_23475; fructose PTS system EIIBC or EIIC component: D8682_12105, D8682_18275, D8682_23120, D8682_23480.
- alpha-D-Glucose <=> beta-D-Glucose (R01602, EC 5.1.3.3). Catalysed by aldose 1-epimerase: D8682_21430, galM.
- beta-D-Glucose <=> beta-D-Glucose 6-phosphate. ATP + beta-D-Glucose <=> ADP + beta-D-Glucose 6-phosphate (R01600, EC 2.7.1.2). Catalysed by glucokinase: D8682_22055.
- alpha-D-Glucose 6-phosphate <=> alpha-D-Glucose. Protein N(pi)-phospho-L-histidine + D-Glucose <=> Protein histidine + alpha-D-Glucose 6-phosphate (R02738, EC 2.7.1.199). Catalysed by sugar PTS system EIIA component: D8682_21920; glucose PTS system EIICB or EIICBA component: D8682_06515; maltose/glucose PTS system EIICB component: D8682_01605, D8682_02855, D8682_12090, D8682_12795, D8682_20310, D8682_21550.
- CTP <=> CMP. CTP + H2O <=> CMP + Diphosphate (R00515, EC 3.6.1.65, 3.6.1.9, 3.6.1.-). Catalysed by nucleoside triphosphate diphosphatase: D8682_20280; nucleoside triphosphate pyrophosphatase: D8682_17800; (d)CTP diphosphatase: D8682_24895.
- CMP <=> Cytosine. CMP + H2O <=> Cytosine + D-Ribose 5-phosphate (R00510, EC 3.2.2.10). Catalysed by pyrimidine/purine-5'-nucleotide nucleosidase: D8682_20215.
- CMP <=> Cytidine. CMP + H2O <=> Cytidine + Orthophosphate (R00511, EC 3.1.3.5, 3.1.3.-). Catalysed by 5'-nucleotidase: D8682_09050; 5'/3'-nucleotidase: surE; pyrimidine 5'-nucleotidase: D8682_18710; 5'-nucleotidase / UDP-sugar diphosphatase: D8682_10045.
- Cytidine <=> Uridine. Cytidine + H2O <=> Uridine + Ammonia (R01878, EC 3.5.4.5). Catalysed by cytidine deaminase: D8682_23210.
- Uracil <=> Cytosine. Cytosine + H2O <=> Uracil + Ammonia (R00974, EC 3.5.4.1). Catalysed by cytosine/creatinine deaminase: D8682_17190.
- Cytidine <=> Cytosine. Cytidine + Orthophosphate <=> Cytosine + alpha-D-Ribose 1-phosphate (R02296, EC 2.4.2.2). Catalysed by purine/pyrimidine-nucleoside phosphorylase: D8682_10600.
- CMP <=> Cytidine. ATP + Cytidine <=> ADP + CMP (R00513, EC 2.7.1.48). Catalysed by uridine kinase: D8682_23880.
- CMP <=> Cytidine. UTP + Cytidine <=> UDP + CMP (R00516). Catalysed by uridine kinase: D8682_23880.
- CMP <=> Cytidine. GTP + Cytidine <=> GDP + CMP (R00517, EC 2.7.1.48). Catalysed by uridine kinase: D8682_23880.
- CMP <=> Cytidine. dATP + Cytidine <=> dADP + CMP (R01548). Catalysed by uridine kinase: D8682_23880.
- CMP <=> Cytidine. dGTP + Cytidine <=> dGDP + CMP (R02091). Catalysed by uridine kinase: D8682_23880.
- CMP <=> Cytidine. dCTP + Cytidine <=> dCDP + CMP (R02371). Catalysed by uridine kinase: D8682_23880.
- CMP <=> Cytidine. dUTP + Cytidine <=> dUDP + CMP (R02372). Catalysed by uridine kinase: D8682_23880.
- CDP <=> CMP. ATP + CMP <=> ADP + CDP (R00512, EC 2.7.4.25). Catalysed by CMP/dCMP kinase: D8682_07610.
- dCTP <=> dCMP. dCTP + H2O <=> dCMP + Diphosphate (R01668, EC 3.6.1.65). Catalysed by (d)CTP diphosphatase: D8682_24895.
- dCTP <=> dUTP. dCTP + H2O <=> dUTP + Ammonia (R02325, EC 3.5.4.13). Catalysed by dCTP deaminase: D8682_23885.
- dUDP <=> dUMP. ATP + dUMP <=> ADP + dUDP (R02098, EC 2.7.4.9). Catalysed by dTMP kinase: D8682_06530.
- dUTP <=> UTP. UTP + Formate <=> dUTP + CO2 + H2O (R11635, EC 1.1.98.6). Catalysed by ribonucleoside-triphosphate reductase (formate): D8682_18255.
- CTP <=> dCTP. CTP + Formate <=> dCTP + CO2 + H2O (R11636, EC 1.1.98.6). Catalysed by ribonucleoside-triphosphate reductase (formate): D8682_18255.
- L-Serine <=> D-Serine (R00589, EC 5.1.1.10). Catalysed by amino-acid racemase: D8682_19965.
- D-Serine <=> Pyruvate. D-Serine <=> Pyruvate + Ammonia (R00221, EC 4.3.1.18). Catalysed by D-serine dehydratase: dsdA (D8682_15765).
- L-Serine <=> Dehydroalanine. L-Serine <=> Dehydroalanine + H2O (R00590, EC 4.3.1.17). Catalysed by L-serine dehydratase: D8682_04485, D8682_20200.
- L-Serine <=> L-Cysteine. L-Serine + Hydrogen sulfide <=> L-Cysteine + H2O (R00891, EC 4.2.1.22). Catalysed by cystathionine beta-synthase: D8682_15760.
- L-Serine <=> 5,10-Methylenetetrahydromethanopterin. L-Serine + 5,6,7,8-Tetrahydromethanopterin <=> 5,10-Methylenetetrahydromethanopterin + Glycine + H2O (R09099, EC 2.1.2.1). Catalysed by glycine hydroxymethyltransferase: D8682_21385.
- D-Glycerate <=> 2-Hydroxy-3-oxopropanoate. D-Glycerate + NAD+ <=> 2-Hydroxy-3-oxopropanoate + NADH + H+ (R01745, EC 1.1.1.60). Catalysed by 2-hydroxy-3-oxopropionate reductase: D8682_12720.
- D-Glycerate <=> 2-Hydroxy-3-oxopropanoate. D-Glycerate + NADP+ <=> 2-Hydroxy-3-oxopropanoate + NADPH + H+ (R01747, EC 1.1.1.60). Catalysed by 2-hydroxy-3-oxopropionate reductase: D8682_12720.
- Chitin <=> N-Acetyl-D-glucosamine. Chitin + H2O <=> N-Acetyl-D-glucosamine + Chitin (R01206, EC 3.2.1.14). Catalysed by chitinase: D8682_24855.
- Chitin <=> Chitobiose. Chitin + H2O <=> Chitobiose + Chitin (R02334, EC 3.2.1.14). Catalysed by chitinase: D8682_24855.
- Chitobiose <=> N-Acetyl-D-glucosamine. Chitobiose + H2O <=> 2 N-Acetyl-D-glucosamine (R00022, EC 3.2.1.52). Catalysed by beta-N-acetylhexosaminidase: D8682_06490.
- Uroporphyrinogen I <=> Coproporphyrinogen I. Uroporphyrinogen I <=> Coproporphyrinogen I + 4 CO2 (R04972, EC 4.1.1.37). Catalysed by uroporphyrinogen decarboxylase: D8682_14230.
- Heme <=> Heme O. Heme + H2O + trans,trans-Farnesyl diphosphate <=> Heme O + Diphosphate (R07411, EC 2.5.1.141). Catalysed by heme o synthase: D8682_10385.
- Hydroxyproline <=> L-1-Pyrroline-3-hydroxy-5-carboxylate. Hydroxyproline + NAD+ <=> L-1-Pyrroline-3-hydroxy-5-carboxylate + NADH + H+ (R03291, EC 1.5.1.2). Catalysed by pyrroline-5-carboxylate reductase: D8682_10625.
- Hydroxyproline <=> L-1-Pyrroline-3-hydroxy-5-carboxylate. Hydroxyproline + NADP+ <=> L-1-Pyrroline-3-hydroxy-5-carboxylate + NADPH + H+ (R03293, EC 1.5.1.2). Catalysed by pyrroline-5-carboxylate reductase: D8682_10625.
- alpha-D-Ribose 1-phosphate <=> D-Ribose 5-phosphate (R01057, EC 5.4.2.2, 5.4.2.7). Catalysed by phosphoglucomutase: D8682_08985; phosphopentomutase: D8682_17135, deoB (D8682_18755).
- UMP <=> UTP. UTP + H2O <=> UMP + Diphosphate (R00662, EC 3.6.1.9, 3.6.1.-). Catalysed by nucleoside triphosphate diphosphatase: D8682_20280; nucleoside triphosphate pyrophosphatase: D8682_17800; UTP pyrophosphatase: D8682_18435.
- UMP <=> Uridine. UMP + H2O <=> Uridine + Orthophosphate (R00963, EC 3.1.3.5, 3.1.3.-). Catalysed by 5'-nucleotidase: D8682_09050; 5'/3'-nucleotidase: surE; pyrimidine 5'-nucleotidase: D8682_18710; 5'-nucleotidase / UDP-sugar diphosphatase: D8682_10045.
- UMP <=> Uracil. UMP + Diphosphate <=> Uracil + 5-Phospho-alpha-D-ribose 1-diphosphate (R00966, EC 2.4.2.9). Catalysed by uracil phosphoribosyltransferase: D8682_21690.
- UMP <=> Uridine. UTP + Uridine <=> UDP + UMP (R00967). Catalysed by uridine kinase: D8682_23880.
- UMP <=> Uridine. GTP + Uridine <=> GDP + UMP (R00968, EC 2.7.1.48). Catalysed by uridine kinase: D8682_23880.
- UMP <=> Uridine. ITP + Uridine <=> IDP + UMP (R00970). Catalysed by uridine kinase: D8682_23880.
- UMP <=> Uridine. dGTP + Uridine <=> dGDP + UMP (R01880). Catalysed by uridine kinase: D8682_23880.
- UMP <=> Uridine. dTTP + Uridine <=> dTDP + UMP (R02097). Catalysed by uridine kinase: D8682_23880.
- UMP <=> Uridine. dCTP + Uridine <=> dCDP + UMP (R02327). Catalysed by uridine kinase: D8682_23880.
- UMP <=> Uridine. dUTP + Uridine <=> dUDP + UMP (R02332). Catalysed by uridine kinase: D8682_23880.
- UMP <=> Uracil. UMP + H2O <=> Uracil + D-Ribose 5-phosphate (R12955, EC 3.2.2.10). Catalysed by pyrimidine/purine-5'-nucleotide nucleosidase: D8682_20215.
- Riboflavin <=> FMN. FMN + H2O <=> Riboflavin + Orthophosphate (R00548, EC 3.1.3.102, 3.1.3.2). Catalysed by 4-phytase / acid phosphatase: D8682_18890; acid phosphatase (class B): D8682_13970; FMN hydrolase / 5-amino-6-(5-phospho-D-ribitylamino)uracil phosphatase: D8682_07940; FMN hydrolase / 5-amino-6-(5-phospho-D-ribitylamino)uracil phosphatase: yigB.
- Thiamin diphosphate <=> Thiamin monophosphate. Thiamin diphosphate + H2O <=> Thiamin monophosphate + Orthophosphate (R00615, EC 3.6.1.-). Catalysed by ribosome biogenesis GTPase / thiamine phosphate phosphatase: rsgA.
- Thiamin diphosphate <=> Thiamin triphosphate. Thiamin diphosphate + ADP <=> Thiamin triphosphate + AMP (R11319, EC 2.7.4.3). Catalysed by adenylate kinase: D8682_10070.
- Inositol 1-phosphate <=> myo-Inositol. Inositol 1-phosphate + H2O <=> myo-Inositol + Orthophosphate (R01185, EC 3.1.3.25). Catalysed by myo-inositol-1(or 4)-monophosphatase: D8682_21460.
- myo-Inositol <=> 2,4,6/3,5-Pentahydroxycyclohexanone. myo-Inositol + NAD+ <=> 2,4,6/3,5-Pentahydroxycyclohexanone + NADH + H+ (R01183, EC 1.1.1.18). Catalysed by myo-inositol 2-dehydrogenase / D-chiro-inositol 1-dehydrogenase: iolG (D8682_09175).
- 2,4,6/3,5-Pentahydroxycyclohexanone <=> 3D-3,5/4-Trihydroxycyclohexane-1,2-dione. 2,4,6/3,5-Pentahydroxycyclohexanone <=> 3D-3,5/4-Trihydroxycyclohexane-1,2-dione + H2O (R02782, EC 4.2.1.44). Catalysed by inosose dehydratase: iolE (D8682_09145).
- 3D-3,5/4-Trihydroxycyclohexane-1,2-dione <=> 5-Deoxy-D-glucuronate. 3D-3,5/4-Trihydroxycyclohexane-1,2-dione + H2O <=> 5-Deoxy-D-glucuronate (R08603, EC 3.7.1.22). Catalysed by 3D-(3,5/4)-trihydroxycyclohexane-1,2-dione acylhydrolase (decyclizing): iolD (D8682_09180).
- 5-Deoxy-D-glucuronate <=> 2-Deoxy-5-keto-D-gluconic acid (R08503, EC 5.3.1.30). Catalysed by 5-deoxy-glucuronate isomerase: iolB (D8682_09140).
- Menaquinone <=> Menaquinol. Menaquinone + H+ + NADH <=> Menaquinol + NAD+ (R02964, EC 1.6.5.2). Catalysed by NAD(P)H dehydrogenase (quinone): D8682_07240; NAD(P)H dehydrogenase (quinone): D8682_13120.
- 4-Hydroxybenzoate <=> 4-Hydroxybenzaldehyde. 4-Hydroxybenzaldehyde + NAD+ + H2O <=> 4-Hydroxybenzoate + NADH + H+ (R01293, EC 1.2.1.28). Catalysed by benzaldehyde dehydrogenase (NAD): D8682_02505.
- 4-Hydroxybenzoate <=> 3,4-Dihydroxybenzoate. 4-Hydroxybenzoate + Oxygen + NADPH + H+ <=> 3,4-Dihydroxybenzoate + NADP+ + H2O (R01298, EC 1.14.13.2). Catalysed by p-hydroxybenzoate 3-monooxygenase: pobA (D8682_18635).
- 2-Polyprenyl-6-methoxyphenol <=> 2-Polyprenyl-6-methoxy-1,4-benzoquinone. 2-Polyprenyl-6-methoxyphenol + Oxygen <=> 2-Polyprenyl-6-methoxy-1,4-benzoquinone + H2O (R08773, EC 1.14.13.-). Catalysed by 2-octaprenyl-6-methoxyphenol hydroxylase: D8682_19495.
- 2-Polyprenyl-6-methoxy-1,4-benzoquinone <=> 2-Polyprenyl-3-methyl-6-methoxy-1,4-benzoquinone. 2-Polyprenyl-6-methoxy-1,4-benzoquinone + S-Adenosyl-L-methionine <=> 2-Polyprenyl-3-methyl-6-methoxy-1,4-benzoquinone + S-Adenosyl-L-homocysteine (R08774). Catalysed by demethylmenaquinone methyltransferase / 2-methoxy-6-polyprenyl-1,4-benzoquinol methylase: ubiE.
- 2-Polyprenyl-3-methyl-6-methoxy-1,4-benzoquinone <=> 2-Polyprenyl-3-methyl-5-hydroxy-6-methoxy-1,4-benzoquinone. 2-Polyprenyl-3-methyl-6-methoxy-1,4-benzoquinone + Reduced acceptor + Oxygen <=> 2-Polyprenyl-3-methyl-5-hydroxy-6-methoxy-1,4-benzoquinone + Acceptor + H2O (R08775, EC 1.14.13.-). Catalysed by 3-demethoxyubiquinol 3-hydroxylase: D8682_09090.
- Links Ubiquinol and Ubiquinone. 2 Ubiquinol + Oxygen + 4 H+ <=> 2 Ubiquinone + 2 H2O + 4 H+ (R11325, EC 7.1.1.7). Catalysed by cytochrome bd ubiquinol oxidase subunit I: D8682_03325, cydA (D8682_22815); cytochrome bd ubiquinol oxidase subunit II: D8682_22820.
- Links Ubiquinol and Ubiquinone. 2 Ubiquinol + Oxygen + 8 H+ <=> 2 Ubiquinone + 2 H2O + 8 H+ (R11335, EC 7.1.1.3). Catalysed by cytochrome o ubiquinol oxidase subunit II: D8682_10365; cytochrome o ubiquinol oxidase subunit I: D8682_10370.
- meso-2,6-Diaminoheptanedioate <=> UDP-N-acetylmuramoyl-L-alanyl-gamma-D-glutamyl-meso-2,6-diaminopimelate. ATP + UDP-N-acetylmuramoyl-L-alanyl-D-glutamate + meso-2,6-Diaminoheptanedioate <=> ADP + Orthophosphate + UDP-N-acetylmuramoyl-L-alanyl-gamma-D-glutamyl-meso-2,6-diaminopimelate (R02788, EC 6.3.2.13). Catalysed by UDP-N-acetylmuramoyl-L-alanyl-D-glutamate--2,6-diaminopimelate ligase: D8682_11555.
- UDP-N-acetylmuramoyl-L-alanyl-gamma-D-glutamyl-meso-2,6-diaminopimelate <=> UDP-N-acetylmuramoyl-L-alanyl-D-glutamyl-6-carboxy-L-lysyl-D-alanyl-D-alanine. ATP + UDP-N-acetylmuramoyl-L-alanyl-gamma-D-glutamyl-meso-2,6-diaminopimelate + D-Alanyl-D-alanine <=> ADP + Orthophosphate + UDP-N-acetylmuramoyl-L-alanyl-D-glutamyl-6-carboxy-L-lysyl-D-alanyl-D-alanine (R04617, EC 6.3.2.10). Catalysed by UDP-N-acetylmuramoyl-tripeptide--D-alanyl-D-alanine ligase: D8682_11550.
- UDP-N-acetylmuramoyl-L-alanyl-D-glutamyl-6-carboxy-L-lysyl-D-alanyl-D-alanine <=> Undecaprenyl-diphospho-N-acetylmuramoyl-L-alanyl-D-glutamyl-meso-2,6-diaminopimeloyl-D-alanyl-D-alanine. UDP-N-acetylmuramoyl-L-alanyl-D-glutamyl-6-carboxy-L-lysyl-D-alanyl-D-alanine + di-trans,poly-cis-Undecaprenyl phosphate <=> UMP + Undecaprenyl-diphospho-N-acetylmuramoyl-L-alanyl-D-glutamyl-meso-2,6-diaminopimeloyl-D-alanyl-D-alanine (R05630, EC 2.7.8.13). Catalysed by phospho-N-acetylmuramoyl-pentapeptide-transferase: D8682_11545.
- Undecaprenyl-diphospho-N-acetylmuramoyl-L-alanyl-D-glutamyl-meso-2,6-diaminopimeloyl-D-alanyl-D-alanine <=> Undecaprenyl-diphospho-N-acetylmuramoyl-(N-acetylglucosamine)-L-alanyl-D-glutamyl-meso-2,6-diaminopimeloyl-D-alanyl-D-alanine. Undecaprenyl-diphospho-N-acetylmuramoyl-L-alanyl-D-glutamyl-meso-2,6-diaminopimeloyl-D-alanyl-D-alanine + UDP-N-acetyl-alpha-D-glucosamine <=> Undecaprenyl-diphospho-N-acetylmuramoyl-(N-acetylglucosamine)-L-alanyl-D-glutamyl-meso-2,6-diaminopimeloyl-D-alanyl-D-alanine + UDP (R05032, EC 2.4.1.227). Catalysed by UDP-N-acetylglucosamine--N-acetylmuramyl-(pentapeptide) pyrophosphoryl-undecaprenol N-acetylglucosamine transferase: murG (D8682_11530).
- UDP-glucose <=> D-Glucose 1-phosphate. UDP-glucose + H2O <=> UMP + D-Glucose 1-phosphate (R00287, EC 3.6.1.9). Catalysed by nucleoside triphosphate diphosphatase: D8682_20280.
- Sucrose <=> D-Glucose + D-Fructose. Sucrose + H2O <=> D-Fructose + D-Glucose (R00801, EC 3.2.1.20). Catalysed by alpha-glucosidase: D8682_02195, D8682_10550, D8682_23235.
- alpha,alpha-Trehalose <=> D-Glucose. alpha,alpha-Trehalose + H2O <=> 2 D-Glucose (R00010, EC 3.2.1.28). Catalysed by alpha,alpha-trehalase: treA (D8682_04295).
- UDP-glucose <=> alpha,alpha'-Trehalose 6-phosphate. UDP-glucose + alpha-D-Glucose 6-phosphate <=> UDP + alpha,alpha'-Trehalose 6-phosphate (R02737, EC 2.4.1.15). Catalysed by trehalose 6-phosphate synthase: D8682_05345.
- alpha,alpha'-Trehalose 6-phosphate <=> D-Glucose. H2O + alpha,alpha'-Trehalose 6-phosphate <=> D-Glucose + D-Glucose 6-phosphate (R00837, EC 3.2.1.122, 3.2.1.93). Catalysed by trehalose-6-phosphate hydrolase: treC (D8682_18290), D8682_18485; maltose-6'-phosphate glucosidase: D8682_15740, D8682_21545.
- alpha,alpha'-Trehalose 6-phosphate <=> alpha,alpha-Trehalose. alpha,alpha'-Trehalose 6-phosphate + H2O <=> alpha,alpha-Trehalose + Orthophosphate (R02778, EC 3.1.3.12). Catalysed by trehalose 6-phosphate phosphatase: D8682_05350.
- UDP-glucose <=> Cellulose. UDP-glucose + Cellulose <=> UDP + Cellulose (R02889, EC 2.4.1.12). Catalysed by cellulose synthase (UDP-forming): D8682_15910.
- Cellobiose <=> D-Glucose. Cellobiose + H2O <=> 2 D-Glucose (R00306, EC 3.2.1.21). Catalysed by beta-glucosidase: bglX.
- Cellodextrin <=> Cellobiose. Cellodextrin + (n-2) H2O <=> (n-2) D-Glucose + Cellobiose (R02887, EC 3.2.1.21). Catalysed by beta-glucosidase: bglX.
- beta-D-Glucoside <=> D-Glucose. beta-D-Glucoside + H2O <=> D-Glucose + ROH (R03527, EC 3.2.1.21). Catalysed by beta-glucosidase: bglX.
- D-Glucarate <=> 5-Dehydro-4-deoxy-D-glucarate. D-Glucarate <=> 5-Dehydro-4-deoxy-D-glucarate + H2O (R02752, EC 4.2.1.40). Catalysed by glucarate dehydratase: gudD (D8682_20255).
- 5-Dehydro-4-deoxy-D-glucarate <=> 2-Hydroxy-3-oxopropanoate. 5-Dehydro-4-deoxy-D-glucarate <=> Pyruvate + 2-Hydroxy-3-oxopropanoate (R02754, EC 4.1.2.20). Catalysed by 2-dehydro-3-deoxyglucarate aldolase: D8682_12725.
- D-Glucarate <=> 2-Dehydro-3-deoxy-D-glucarate. D-Glucarate <=> 2-Dehydro-3-deoxy-D-glucarate + H2O (R08056, EC 4.2.1.40). Catalysed by glucarate dehydratase: gudD.
- L-Gulonate <=> D-Fructuronate. L-Gulonate + NAD+ <=> D-Fructuronate + NADH + H+ (R10848, EC 1.1.1.380). Catalysed by L-gulonate 5-dehydrogenase: D8682_03880.
- 2-Dehydro-3-deoxy-L-arabinonate <=> 2,5-Dioxopentanoate. 2-Dehydro-3-deoxy-L-arabinonate <=> 2,5-Dioxopentanoate + H2O (R02278, EC 4.2.1.43). Catalysed by 2-keto-3-deoxy-L-arabinonate dehydratase: D8682_18995.
- L-Xylulose <=> L-Xylulose 1-phosphate. ATP + L-Xylulose <=> ADP + L-Xylulose 1-phosphate (R01902, EC 2.7.1.5). Catalysed by rhamnulokinase: D8682_16730.
- L-Xylulose 1-phosphate <=> Glycolaldehyde. L-Xylulose 1-phosphate <=> Glycerone phosphate + Glycolaldehyde (R01785, EC 4.1.2.19). Catalysed by rhamnulose-1-phosphate aldolase: D8682_16740.
- L-Arabinose <=> L-Ribulose (R01761, EC 5.3.1.4). Catalysed by L-arabinose isomerase: D8682_16710, D8682_19200.
- O-Succinyl-L-homoserine <=> 2-Oxobutanoate. O-Succinyl-L-homoserine + H2O <=> 2-Oxobutanoate + Succinate + Ammonia (R00999, EC 2.5.1.48). Catalysed by cystathionine gamma-synthase: D8682_14945.
- O-Succinyl-L-homoserine <=> L-Homocysteine. O-Succinyl-L-homoserine + Hydrogen sulfide <=> L-Homocysteine + Succinate (R01288, EC 2.5.1.48). Catalysed by cystathionine gamma-synthase: D8682_14945.
- Toluate <=> cis-1,2-Dihydroxy-4-methylcyclohexa-3,5-diene-1-carboxylate. Toluate + Oxygen + NADPH + H+ <=> cis-1,2-Dihydroxy-4-methylcyclohexa-3,5-diene-1-carboxylate + NADP+ (R05291, EC 1.14.12.-). Catalysed by benzoate/toluate 1,2-dioxygenase subunit alpha: D8682_03290; benzoate/toluate 1,2-dioxygenase subunit beta: D8682_03285; benzoate/toluate 1,2-dioxygenase reductase component: D8682_03280.
- cis-1,2-Dihydroxy-4-methylcyclohexa-3,5-diene-1-carboxylate <=> 4-Methylcatechol. cis-1,2-Dihydroxy-4-methylcyclohexa-3,5-diene-1-carboxylate + NADP+ <=> 4-Methylcatechol + CO2 + NADPH + H+ (R05293, EC 1.3.1.67). Catalysed by dihydroxycyclohexadiene carboxylate dehydrogenase: D8682_03275.
- Indolepyruvate <=> Indole-3-acetaldehyde. Indolepyruvate <=> Indole-3-acetaldehyde + CO2 (R01974, EC 4.1.1.74). Catalysed by indolepyruvate decarboxylase: D8682_22045.
- (Indol-3-yl)acetamide <=> Indole-3-acetate. (Indol-3-yl)acetamide + H2O <=> Indole-3-acetate + Ammonia (R03096, EC 3.5.1.4). Catalysed by amidase: D8682_22135.
- Phenylacetyl-CoA <=> Phenylacetic acid. Phenylacetyl-CoA + H2O <=> Phenylacetic acid + CoA (R09840, EC 3.1.2.-). Catalysed by acyl-CoA thioesterase: paaI (D8682_03065).
- 3-Oxoadipyl-CoA <=> 3-Oxoadipate. Succinyl-CoA + 3-Oxoadipate <=> Succinate + 3-Oxoadipyl-CoA (R02990, EC 2.8.3.6). Catalysed by 3-oxoadipate CoA-transferase, alpha subunit: D8682_01860; 3-oxoadipate CoA-transferase, beta subunit: D8682_01865.
- 3,4-Dihydroxyphenylacetaldehyde <=> 3,4-Dihydroxyphenylacetate. 3,4-Dihydroxyphenylacetaldehyde + NAD+ + H2O <=> 3,4-Dihydroxyphenylacetate + NADH + H+ (R03300, EC 1.2.1.39). Catalysed by phenylacetaldehyde dehydrogenase: D8682_03025, D8682_12385.
- 3-Hydroxyanthranilate <=> Cinnavalininate. 2 3-Hydroxyanthranilate + 4 Oxygen <=> Cinnavalininate + 2 Superoxide + 2 Hydrogen peroxide + 2 H+ (R02670, EC 1.11.1.21, 1.11.1.6). Catalysed by catalase: D8682_08900, D8682_25050; catalase-peroxidase: katG.
- Nicotinate D-ribonucleotide <=> Nicotinate. Nicotinate D-ribonucleotide + Diphosphate + ADP + Orthophosphate <=> Nicotinate + 5-Phospho-alpha-D-ribose 1-diphosphate + ATP + H2O + H+ (R01724, EC 6.3.4.21). Catalysed by nicotinate phosphoribosyltransferase: pncB (D8682_07500).
- Nicotinate <=> Nicotinamide. Nicotinamide + H2O <=> Nicotinate + Ammonia (R01268, EC 3.5.1.19). Catalysed by nicotinamidase/pyrazinamidase: D8682_24860.
- Nicotinate D-ribonucleotide <=> Deamino-NAD+. Deamino-NAD+ + H2O <=> AMP + Nicotinate D-ribonucleotide (R03004, EC 3.6.1.22, 3.6.1.9). Catalysed by NAD+ diphosphatase: D8682_14235; nucleoside triphosphate diphosphatase: D8682_20280.
- Nicotinate D-ribonucleotide <=> Nicotinate D-ribonucleoside. Nicotinate D-ribonucleotide + H2O <=> Nicotinate D-ribonucleoside + Orthophosphate (R03346, EC 3.1.3.5). Catalysed by 5'-nucleotidase: D8682_09050; 5'/3'-nucleotidase: surE; 5'-nucleotidase / UDP-sugar diphosphatase: D8682_10045.
- Nicotinate D-ribonucleoside <=> Nicotinate. Nicotinate D-ribonucleoside + Orthophosphate <=> Nicotinate + alpha-D-Ribose 1-phosphate + H+ (R02295, EC 2.4.2.1). Catalysed by purine-nucleoside phosphorylase: xapA; purine-nucleoside phosphorylase: deoD.
- NAD+ <=> NADP+. ATP + NAD+ <=> ADP + NADP+ (R00104, EC 2.7.1.23). Catalysed by NAD+ kinase: D8682_21070.
- NAD+ <=> NADP+. NADPH + NAD+ <=> NADP+ + NADH (R00112, EC 1.6.1.1). Catalysed by NAD(P) transhydrogenase: D8682_14880.
- NAD+ <=> Nicotinamide. NAD+ + Histone N6-acetyl-L-lysine + H2O <=> Nicotinamide + Histone-L-lysine + O-Acetyl-ADP-ribose + H+ (R10633, EC 2.3.1.286). Catalysed by NAD-dependent protein deacetylase/lipoamidase: D8682_24520.
- NAD+ <=> Nicotinamide. NAD+ + Protein N6-acetyl-L-lysine + H2O <=> Nicotinamide + Protein lysine + O-Acetyl-ADP-ribose + H+ (R10634, EC 2.3.1.286). Catalysed by NAD-dependent protein deacetylase/lipoamidase: D8682_24520.
- NAD+ <=> NADP+. NADPH + NAD+ + H+ <=> NADP+ + NADH + H+ (R13176, EC 7.1.1.1). Catalysed by proton-translocating NAD(P)+ transhydrogenase subunit alpha: pntA (D8682_01710); proton-translocating NAD(P)+ transhydrogenase subunit beta: D8682_01715.
- dGDP <=> dGTP. dGTP + Pyruvate <=> dGDP + Phosphoenolpyruvate (R01858, EC 2.7.1.40). Catalysed by pyruvate kinase: pyk, pykF.
- dGDP <=> dGMP. ATP + dGMP <=> ADP + dGDP (R02090, EC 2.7.4.8). Catalysed by guanylate kinase: D8682_15275.
- dCDP <=> dCMP. ATP + dCMP <=> ADP + dCDP (R01665, EC 2.7.4.25). Catalysed by CMP/dCMP kinase: D8682_07610.
- 2-(alpha-D-Mannosyl)-3-phosphoglycerate <=> 2-O-(alpha-D-Mannosyl)-D-glycerate. 2-(alpha-D-Mannosyl)-3-phosphoglycerate + H2O <=> 2-O-(alpha-D-Mannosyl)-D-glycerate + Orthophosphate (R05790, EC 3.1.3.70). Catalysed by mannosyl-3-phosphoglycerate phosphatase: D8682_06260.
- L-Alanine <=> D-Alanine (R00401, EC 5.1.1.1). Catalysed by alanine racemase: alr (D8682_04355), alr (D8682_13980).
